A KEGG organism pathway
Organism: Limnobacter thiooxidans (Prokaryotes > Bacteria > Betaproteobacteria > Limnobacter)
The steps and any description are KEGG's general ones. This genome's genes are matched to them by orthology.

Reaction sequence 1:
1) D-Fructose 6-phosphate => D-Glucosamine 6-phosphate. L-Glutamine + D-Fructose 6-phosphate <=> L-Glutamate + D-Glucosamine 6-phosphate (R00768, EC 2.6.1.16). Catalysed by glutamine---fructose-6-phosphate transaminase (isomerizing): glmS (RGQ30_28500).
2) D-Glucosamine 6-phosphate => alpha-D-Glucosamine 1-phosphate. alpha-D-Glucosamine 1-phosphate <=> D-Glucosamine 6-phosphate (R02060, EC 5.4.2.10). Catalysed by phosphoglucosamine mutase: glmM (RGQ30_23740).
3) alpha-D-Glucosamine 1-phosphate => N-Acetyl-alpha-D-glucosamine 1-phosphate. Acetyl-CoA + alpha-D-Glucosamine 1-phosphate <=> CoA + N-Acetyl-alpha-D-glucosamine 1-phosphate (R05332, EC 2.3.1.157). Catalysed by bifunctional UDP-N-acetylglucosamine pyrophosphorylase / glucosamine-1-phosphate N-acetyltransferase: glmU (RGQ30_28510).
4) N-Acetyl-alpha-D-glucosamine 1-phosphate => UDP-N-acetyl-alpha-D-glucosamine. UTP + N-Acetyl-alpha-D-glucosamine 1-phosphate <=> Diphosphate + UDP-N-acetyl-alpha-D-glucosamine (R00416, EC 2.7.7.23). Catalysed by bifunctional UDP-N-acetylglucosamine pyrophosphorylase / glucosamine-1-phosphate N-acetyltransferase: glmU.
5) UDP-N-acetyl-alpha-D-glucosamine => UDP-N-acetyl-3-(1-carboxyvinyl)-D-glucosamine. Phosphoenolpyruvate + UDP-N-acetyl-alpha-D-glucosamine <=> UDP-N-acetyl-3-(1-carboxyvinyl)-D-glucosamine + Orthophosphate (R00660, EC 2.5.1.7). Catalysed by UDP-N-acetylglucosamine 1-carboxyvinyltransferase: murA (RGQ30_03540).
6) UDP-N-acetyl-3-(1-carboxyvinyl)-D-glucosamine => UDP-N-acetylmuramate. UDP-N-acetylmuramate + NAD+ <=> UDP-N-acetyl-3-(1-carboxyvinyl)-D-glucosamine + NADH + H+ (R03191, EC 1.3.1.98). Catalysed by UDP-N-acetylmuramate dehydrogenase: murB (RGQ30_07820). Alternatively: UDP-N-acetylmuramate + NADP+ <=> UDP-N-acetyl-3-(1-carboxyvinyl)-D-glucosamine + NADPH + H+ (R03192, EC 1.3.1.98). Catalysed by UDP-N-acetylmuramate dehydrogenase: murB.

Reaction sequence 2:
1) Sedoheptulose 7-phosphate <=> D-glycero-beta-D-manno-Heptose 7-phosphate (R05645, EC 5.3.1.28). Catalysed by D-sedoheptulose 7-phosphate isomerase: RGQ30_01370.
2) D-glycero-beta-D-manno-Heptose 7-phosphate => D-glycero-beta-D-manno-Heptose 1,7-bisphosphate. ATP + D-glycero-beta-D-manno-Heptose 7-phosphate <=> ADP + D-glycero-beta-D-manno-Heptose 1,7-bisphosphate (R05646, EC 2.7.1.167). Catalysed by D-glycero-beta-D-manno-heptose-7-phosphate kinase: hldA (RGQ30_08420).
3) D-glycero-beta-D-manno-Heptose 1,7-bisphosphate => D-glycero-beta-D-manno-Heptose 1-phosphate. D-glycero-beta-D-manno-Heptose 1,7-bisphosphate + H2O <=> D-glycero-beta-D-manno-Heptose 1-phosphate + Orthophosphate (R05647, EC 3.1.3.82). Catalysed by D-glycero-D-manno-heptose 1,7-bisphosphate phosphatase: gmhB (RGQ30_07190).
4) D-glycero-beta-D-manno-Heptose 1-phosphate => ADP-D-glycero-beta-D-manno-heptose. ATP + D-glycero-beta-D-manno-Heptose 1-phosphate <=> Diphosphate + ADP-D-glycero-beta-D-manno-heptose (R05644, EC 2.7.7.70). Catalysed by D-glycero-beta-D-manno-heptose 1-phosphate adenylyltransferase: rfaE2 (RGQ30_24270).
5) ADP-D-glycero-beta-D-manno-heptose <=> ADP-L-glycero-beta-D-manno-heptose (R05176, EC 5.1.3.20). Catalysed by ADP-L-glycero-D-manno-heptose 6-epimerase: rfaD (RGQ30_08430).

Reaction sequence 3:
1) D-Ribulose 5-phosphate => D-Arabinose 5-phosphate. D-Arabinose 5-phosphate <=> D-Ribulose 5-phosphate (R01530, EC 5.3.1.13). Catalysed by arabinose-5-phosphate isomerase: RGQ30_03350.
2) D-Arabinose 5-phosphate => 3-Deoxy-D-manno-octulosonate 8-phosphate. 3-Deoxy-D-manno-octulosonate 8-phosphate + Orthophosphate <=> Phosphoenolpyruvate + D-Arabinose 5-phosphate + H2O (R03254, EC 2.5.1.55). Catalysed by 2-dehydro-3-deoxyphosphooctonate aldolase (KDO 8-P synthase): kdsA (RGQ30_12590).
3) 3-Deoxy-D-manno-octulosonate 8-phosphate => 3-Deoxy-D-manno-octulosonate. 3-Deoxy-D-manno-octulosonate 8-phosphate + H2O <=> 3-Deoxy-D-manno-octulosonate + Orthophosphate (R03350, EC 3.1.3.45). Catalysed by 3-deoxy-D-manno-octulosonate 8-phosphate phosphatase (KDO 8-P phosphatase): RGQ30_03340.
4) 3-Deoxy-D-manno-octulosonate => CMP-3-deoxy-D-manno-octulosonate. CTP + 3-Deoxy-D-manno-octulosonate <=> Diphosphate + CMP-3-deoxy-D-manno-octulosonate (R03351, EC 2.7.7.38). Catalysed by 3-deoxy-manno-octulosonate cytidylyltransferase (CMP-KDO synthetase): kdsB (RGQ30_08830).

Reaction sequence 4:
1) D-Glucose 1-phosphate => dTDP-glucose. dTTP + D-Glucose 1-phosphate <=> Diphosphate + dTDP-glucose (R02328, EC 2.7.7.24). Catalysed by glucose-1-phosphate thymidylyltransferase: rfbA (RGQ30_02950).
2) dTDP-glucose => dTDP-4-oxo-6-deoxy-D-glucose. dTDP-glucose <=> dTDP-4-oxo-6-deoxy-D-glucose + H2O (R06513, EC 4.2.1.46). Catalysed by dTDP-glucose 4,6-dehydratase: rfbB (RGQ30_03000).
3) dTDP-4-oxo-6-deoxy-D-glucose <=> dTDP-4-dehydro-beta-L-rhamnose (R06514, EC 5.1.3.13). Catalysed by dTDP-4-dehydrorhamnose 3,5-epimerase: rfbC (RGQ30_02960).
4) dTDP-4-dehydro-beta-L-rhamnose => dTDP-L-rhamnose. dTDP-L-rhamnose + NADP+ <=> dTDP-4-dehydro-beta-L-rhamnose + NADPH + H+ (R02777, EC 1.1.1.133). Catalysed by dTDP-4-dehydrorhamnose reductase: rfbD (RGQ30_03020).

Reaction sequence 5:
1) 1,6-Anhydro-N-acetyl-beta-muramate => N-Acetylmuramic acid 6-phosphate. ATP + 1,6-Anhydro-N-acetyl-beta-muramate + H2O <=> ADP + N-Acetylmuramic acid 6-phosphate (R12755, EC 2.7.1.170). Catalysed by anhydro-N-acetylmuramic acid kinase: RGQ30_06930.
2) N-Acetylmuramic acid 6-phosphate => N-Acetylmuramate. N-Acetylmuramic acid 6-phosphate + H2O <=> N-Acetylmuramate + Orthophosphate (R11785, EC 3.1.3.105). Catalysed by N-acetyl-D-muramate 6-phosphate phosphatase: gph (RGQ30_08270).
3) N-Acetylmuramate => N-Acetylmuramic acid alpha-1-phosphate. N-Acetylmuramate + ATP <=> N-Acetylmuramic acid alpha-1-phosphate + ADP (R11024, EC 2.7.1.221). Catalysed by N-acetylmuramate 1-kinase: RGQ30_06500.
4) N-Acetylmuramic acid alpha-1-phosphate => UDP-N-acetylmuramate. N-Acetylmuramic acid alpha-1-phosphate + UTP <=> UDP-N-acetylmuramate + Diphosphate (R11025, EC 2.7.7.99). Catalysed by N-acetyl-alpha-D-muramate 1-phosphate uridylyltransferase: RGQ30_06510.

Reaction sequence 6:
1) D-Fructose 6-phosphate <=> D-Mannose 6-phosphate. D-Mannose 6-phosphate <=> D-Fructose 6-phosphate (R00772, EC 5.3.1.8). Catalysed by mannose-1-phosphate guanylyltransferase / mannose-6-phosphate isomerase: RGQ30_02920.
2) D-Mannose 6-phosphate <=> D-Mannose 1-phosphate (R01818, EC 5.4.2.8). Catalysed by phosphomannomutase / phosphoglucomutase: RGQ30_25880.
3) D-Mannose 1-phosphate => GDP-mannose. GTP + D-Mannose 1-phosphate <=> Diphosphate + GDP-mannose (R00885, EC 2.7.7.13). Catalysed by mannose-1-phosphate guanylyltransferase / mannose-6-phosphate isomerase: RGQ30_02920.

Reaction sequence 7:
1) GDP-mannose => GDP-4-dehydro-6-deoxy-D-mannose. GDP-mannose <=> GDP-4-dehydro-6-deoxy-D-mannose + H2O (R00888, EC 4.2.1.47). Catalysed by GDPmannose 4,6-dehydratase: gmd (RGQ30_02890).
2) GDP-4-dehydro-6-deoxy-D-mannose => GDP-L-fucose. GDP-L-fucose + NADP+ <=> GDP-4-dehydro-6-deoxy-D-mannose + NADPH + H+ (R05692, EC 1.1.1.271). Catalysed by GDP-L-fucose synthase: RGQ30_02900.

Reaction sequence 8:
1) UDP-glucose => UDP-glucuronate. UDP-glucose + H2O + 2 NAD+ <=> UDP-glucuronate + 2 NADH + 2 H+ (R00286, EC 1.1.1.22). Catalysed by UDPglucose 6-dehydrogenase: RGQ30_02640, RGQ30_09780.
2) UDP-glucuronate <=> UDP-D-galacturonate (R01385, EC 5.1.3.6). Catalysed by UDP-glucuronate 4-epimerase: RGQ30_02650, RGQ30_04280.

Reaction sequence 9 (genes listed for only part of it):
1) D-Glucose 1-phosphate => CDP-glucose. CTP + D-Glucose 1-phosphate <=> Diphosphate + CDP-glucose (R00956, EC 2.7.7.33). Catalysed by glucose-1-phosphate cytidylyltransferase: rfbF (RGQ30_02440).
2) CDP-glucose => CDP-4-dehydro-6-deoxy-D-glucose. CDP-glucose <=> CDP-4-dehydro-6-deoxy-D-glucose + H2O (R02426, EC 4.2.1.45). Catalysed by CDP-glucose 4,6-dehydratase: rfbG (RGQ30_02430).
3) CDP-4-dehydro-6-deoxy-D-glucose => CDP-4-dehydro-3,6-dideoxy-D-glucose. CDP-4-dehydro-3,6-dideoxy-D-glucose + NAD+ + H2O <=> CDP-4-dehydro-6-deoxy-D-glucose + NADH + H+ (R03391, EC 1.17.1.1). Catalysed by CDP-4-dehydro-6-deoxyglucose reductase, E3: RGQ30_02450, RGQ30_19370; CDP-4-dehydro-6-deoxyglucose reductase, E1: rfbH (RGQ30_02420). Alternatively: CDP-4-dehydro-3,6-dideoxy-D-glucose + NADP+ + H2O <=> CDP-4-dehydro-6-deoxy-D-glucose + NADPH + H+ (R03392, EC 1.17.1.1). Catalysed by CDP-4-dehydro-6-deoxyglucose reductase, E3: RGQ30_02450, RGQ30_19370; CDP-4-dehydro-6-deoxyglucose reductase, E1: rfbH.
4) CDP-4-dehydro-3,6-dideoxy-D-glucose => CDP-3,6-dideoxy-D-glucose. Reaction R04265. No gene is listed for this step.
5) CDP-3,6-dideoxy-D-glucose => CDP-3,6-dideoxy-D-mannose. Reaction R04266. No gene is listed for this step.

Reaction sequence 10 (genes listed for only part of it):
1) alpha-D-Glucose => alpha-D-Glucose 6-phosphate. Reaction R01786 or R02189. No gene is listed for this step.
2) alpha-D-Glucose 6-phosphate => D-Glucose 1-phosphate. D-Glucose 1-phosphate <=> alpha-D-Glucose 6-phosphate (R00959, EC 5.4.2.2). Catalysed by phosphomannomutase / phosphoglucomutase: RGQ30_25880.
3) D-Glucose 1-phosphate => UDP-glucose. UTP + D-Glucose 1-phosphate <=> Diphosphate + UDP-glucose (R00289, EC 2.7.7.9). Catalysed by UTP--glucose-1-phosphate uridylyltransferase: galU (RGQ30_16140).

Reaction sequence 11 (genes listed for only part of it):
1) Sedoheptulose 7-phosphate <=> D-glycero-alpha-D-manno-Heptose 7-phosphate (R09769, EC 5.3.1.28). Catalysed by D-sedoheptulose 7-phosphate isomerase: RGQ30_01370.
2) D-glycero-alpha-D-manno-Heptose 7-phosphate => D-glycero-alpha-D-manno-Heptose 1,7-bisphosphate. Reaction R09770. No gene is listed for this step.
3) D-glycero-alpha-D-manno-Heptose 1,7-bisphosphate => D-glycero-alpha-D-manno-Heptose 1-phosphate. D-glycero-alpha-D-manno-Heptose 1,7-bisphosphate + H2O <=> D-glycero-alpha-D-manno-Heptose 1-phosphate + Orthophosphate (R09771, EC 3.1.3.83). Catalysed by D-glycero-D-manno-heptose 1,7-bisphosphate phosphatase: gmhB.
4) D-glycero-alpha-D-manno-Heptose 1-phosphate => GDP-D-glycero-alpha-D-manno-heptose. Reaction R09772. No gene is listed for this step.

Further reactions:
  UDP-glucose <=> UDP-alpha-D-galactose (R00291, EC 5.1.3.2). Catalysed by UDP-glucose 4-epimerase: galE_1 (RGQ30_02480), galE_2 (RGQ30_27440).
  alpha-D-Glucose 6-phosphate <=> D-Fructose 6-phosphate (R13199, EC 5.3.1.9). Catalysed by glucose-6-phosphate isomerase: pgi (RGQ30_23150).
  N-Acetyl-D-glucosamine => N-Acetyl-alpha-D-glucosamine 1-phosphate. N-Acetyl-D-glucosamine + ATP <=> N-Acetyl-alpha-D-glucosamine 1-phosphate + ADP (R08968, EC 2.7.1.162, 2.7.1.-). Catalysed by N-acetylmuramate 1-kinase: RGQ30_06500.

The pathway described above: Biosynthesis of nucleotide sugars - Limnobacter thiooxidans
KEGG pathway lto01250
Class: Pathway map

Modules complete in this genome:
  CMP-KDO biosynthesis, ribulose-5P => CMP-KDO (M00063)
  ADP-LDmanHep biosynthesis, sedoheptulose-7P => ADP-LDmanHep (M00064)
  dTDP-L-Rha biosynthesis, Glc-1P => dTDP-L-Rha (M00793)
  UDP-GlcNAc biosynthesis, prokaryotes, Fru-6P => UDP-GlcNAc (M00909)
  UDP-MurNAc biosynthesis, Fru-6P => UDP-MurNAc (M00995)
  GDP-L-Fuc biosynthesis, GDP-Man => GDP-L-Fuc (M01016)
  UDP-GlcA/GalA biosynthesis, UDP-Glc => UDP-GlcA => UDP-GalA (M00999)
  UDP-MurNAc biosynthesis, anhMurNAc => UDP-MurNAc (M00996)
  GDP-Man biosynthesis, Fru-6P => GDP-Man (M01000)
